AGORA2 Staphylococcus aureus M0060: Galactose metabolism
Organism: Staphylococcus aureus M0060
9 reactions and 6 genes.

1. 6-phospho-beta-galactosidase (6PGALSZ), EC 3.2.1.85
   Water + Lactose 6-phosphate <-> 6-Phospho-D-galactose + D-glucose  (cytosol)

2. 6-phospho-beta-galactosidase (6PGALSZ2i), EC 3.2.1.85
   Water + Lactose 6-phosphate <-> 6-Phospho-D-galactose + beta D-glucose  (cytosol)
   Genes: UEY_RS04420

3. galactose-6-phosphate isomerase (GAL6PI), EC 5.3.1.26
   6-Phospho-D-galactose <-> D-Tagatose 6-phosphate  (cytosol)

4. Galactitol-1-phosphate dehydrogenase (GLTPD), EC 1.1.1.251
   Galactitol 1-phosphate + Nicotinamide adenine dinucleotide <-> proton + Nicotinamide adenine dinucleotide - reduced + D-Tagatose 6-phosphate  (cytosol)
   Genes: UEY_RS08115

5. Galactokinase (GALK), EC 2.7.1.6
   ATP + D-Galactose -> ADP + D-galactopyranose 1-phosphate + proton  (cytosol)

6. UDPglucose-Hexose-1-Phosphate Uridylyltransferase (UGLT), EC 2.7.7.12
   D-galactopyranose 1-phosphate + UDPglucose <-> D-Glucose 1-phosphate + UDP-D-galactose(2-)  (cytosol)

7. UTP-Glucose-1-Phosphate Uridylyltransferase (GALU), EC 2.7.7.9
   D-Glucose 1-phosphate + proton + UTP <-> Diphosphate + UDPglucose  (cytosol)
   Genes: UEY_RS05915

8. UDPglucose 4-Epimerase (UDPG4E), EC 5.1.3.2
   UDPglucose <-> UDP-D-galactose(2-)  (cytosol)
   Genes: UEY_RS07520 or UEY_RS07695

9. Tagatose-bisphosphate aldolase (TGBPA), EC 4.1.2.40
   D-Tagatose 1,6-biphosphate <-> Dihydroxyacetone phosphate + Glyceraldehyde 3-phosphate  (cytosol)
   Genes: UEY_RS04435

Genes: UEY_RS04420, UEY_RS05915, UEY_RS08115, UEY_RS04435, UEY_RS07520, UEY_RS07695